SRR9222406.asm1 (Gibbons-Lab/2021_microbiome_course_data): Glycolysis / Gluconeogenesis
Organism: an organism or community that the file does not name
33 reactions and 68 genes.
The model file names no subsystems; reactions are grouped by the subsystem or pathway that their identifiers have in BiGG, VMH, KEGG or MetaCyc, so a group may be only a fragment of its pathway.

reaction | equation | compartment | EC | gene rule | PMID
6PHBG: 6-phospho-beta-glucosidase | H2O + Salicin 6-phosphate ⇌ 2-(Hydroxymethyl)phenol + D-Glucose 6-phosphate | cytosol | 3.2.1.86 | k141_750_51 | -
G6PP: Glucose-6-phosphate phosphatase | D-Glucose 6-phosphate + H2O → D-Glucose + Phosphate | cytosol | 3.1.3.58, 3.1.3.9 | k141_373_45 or k141_689_30 | -
GALM1: Aldose 1-epimerase (glucose) | D-Glucose (glc__bD_c) ⇌ D-Glucose (glc__D_c) | cytosol | - | k141_243_163 | -
GalMr_2 | Alpha D-glucose ⇌ D-Glucose | cytosol | - | k141_101_64 | -
HEX1: Hexokinase (D-glucose:ATP) | ATP + D-Glucose → ADP + D-Glucose 6-phosphate + H+ | cytosol | 2.7.1.1, 2.7.1.2 | k141_394_17 or k141_42_7 or k141_648_43 or k141_852_188 | -
PGI: Glucose-6-phosphate isomerase | D-Glucose 6-phosphate ⇌ D-Fructose 6-phosphate | cytosol | 5.3.1.9 | k141_683_71 or k141_767_102 | -
F6PA: Fructose 6-phosphate aldolase | D-Fructose 6-phosphate ⇌ Dihydroxyacetone + Glyceraldehyde 3-phosphate | cytosol | 4.1.2 | k141_761_8 | -
FBA: Fructose-bisphosphate aldolase | D-Fructose 1,6-bisphosphate ⇌ Dihydroxyacetone phosphate + Glyceraldehyde 3-phosphate | cytosol | 4.1.2.13 | k141_398_84 or k141_534_41 or k141_852_105 | -
TPI: Triose-phosphate isomerase | Dihydroxyacetone phosphate ⇌ Glyceraldehyde 3-phosphate | cytosol | 5.3.1.1 | k141_101_2 or k141_129_4 or k141_370_16 | -
GAPD: Glyceraldehyde-3-phosphate dehydrogenase | Glyceraldehyde 3-phosphate + Nicotinamide adenine dinucleotide + Phosphate ⇌ 3-Phospho-D-glyceroyl phosphate + H+ + Nicotinamide adenine dinucleotide - reduced | cytosol | 1.2.1.12, 1.2.1.59 | k141_683_39 or k141_812_96 | -
GAPDi_nadp: Glyceraldehyde-3-phosphate dehydrogenase (NAD(P)+) (phosphorylating) | 3-Phospho-D-glyceroyl phosphate + H+ + Nicotinamide adenine dinucleotide phosphate - reduced → Glyceraldehyde 3-phosphate + Nicotinamide adenine dinucleotide phosphate + Phosphate | cytosol | 1.2.1.13, 1.2.1.59 | k141_683_39 | -
PGK: Phosphoglycerate kinase | 3-Phospho-D-glycerate + ATP ⇌ 3-Phospho-D-glyceroyl phosphate + ADP | cytosol | 2.7.2.3 | k141_101_2 or k141_694_53 | -
G6PI3: Glucose 6 phosphate isomerase | Beta D glucose 6 phosphate ⇌ D-Fructose 6-phosphate | cytosol | 5.3.1.9 | k141_683_71 or k141_767_102 | -
PFK: Phosphofructokinase | ATP + D-Fructose 6-phosphate → ADP + D-Fructose 1,6-bisphosphate + H+ | cytosol | 2.7.1.11 | k141_331_81 or k141_398_80 or k141_446_112 or k141_696_98 or (k141_398_80 and k141_446_112) | -
FBP: Fructose-bisphosphatase | D-Fructose 1,6-bisphosphate + H2O → D-Fructose 6-phosphate + Phosphate | cytosol | 3.1.3.11 | k141_370_44 or k141_446_53 or k141_54_20 or k141_694_174 | -
PGI1c: Glucose-6-phosphateisomerase,glycosome | Alpha-D-glucose 6 phosphate ⇌ D-Fructose 6-phosphate | cytosol | - | k141_683_71 | -
ALCD2y: Alcohol dehydrogenase (ethanol, NADP) | Ethanol + Nicotinamide adenine dinucleotide phosphate ⇌ Acetaldehyde + H+ + Nicotinamide adenine dinucleotide phosphate - reduced | cytosol | 1.1.1.1, 1.1.1.184, 1.1.1.2, 1.1.1.21, 1.1.1.71 | k141_429_1 or k141_429_74 or k141_478_152 or k141_694_75 | -
ENO: Enolase | D-Glycerate 2-phosphate ⇌ H2O + Phosphoenolpyruvate | cytosol | 4.2.1.11 | k141_129_10 or k141_478_292 | -
PYK: Pyruvate kinase | ADP + H+ + Phosphoenolpyruvate → ATP + Pyruvate | cytosol | 2.7.1.40 | k141_243_94 or k141_245_9 or k141_696_95 | -
LDH_L: L-lactate dehydrogenase | L-Lactate + Nicotinamide adenine dinucleotide ⇌ H+ + Nicotinamide adenine dinucleotide - reduced + Pyruvate | cytosol | 1.1.1.27 | k141_503_35 or k141_750_34 | -
PDH: Pyruvate dehydrogenase | Coenzyme A + Nicotinamide adenine dinucleotide + Pyruvate → Acetyl-CoA + CO2 + Nicotinamide adenine dinucleotide - reduced | cytosol | 1.2.1.51, 1.2.4.1, 1.8.1.4, 2.3.1.12 | k141_182_6 or k141_694_66 or k141_694_68 or (k141_182_6 and k141_182_8) or (k141_182_7 and k141_182_8) or (k141_182_8 and k141_694_66) or (k141_182_5 and k141_182_6 and k141_182_7 and k141_182_8) or (k141_182_6 and k141_182_8 and k141_694_65 and k141_694_66) or (k141_182_6 and k141_694_26 and k141_694_65 and k141_694_66) | -
POR_syn: Pyruvate-ferredoxin oxidoreductase | Coenzyme A + 2 Oxidized ferredoxin + Pyruvate → Acetyl-CoA + CO2 + 2 Reduced ferredoxin + H+ | cytosol | 1.2.7.1, 1.2.7.11 | k141_330_16 or (k141_330_16 and k141_496_36 and k141_496_38 and k141_496_39) | -
PPS: Phosphoenolpyruvate synthase | ATP + H2O + Pyruvate → AMP + 2 H+ + Phosphoenolpyruvate + Phosphate | cytosol | 2.7.9.2 | k141_689_23 | -
G1PP: Glucose-1-phosphatase | D-Glucose 1-phosphate + H2O → D-Glucose + Phosphate | cytosol | 3.1.3.10 | k141_54_20 | -
G1PPpp: Glucose-1-phosphatase | D-Glucose 1-phosphate + H2O → D-Glucose + Phosphate | periplasm | 3.1.3.10 | k141_243_13 | -
GCCc: Glycine-cleavage complex | Dihydrolipolprotein H2S2X + Nicotinamide adenine dinucleotide → H+ + Lipoylprotein S2X + Nicotinamide adenine dinucleotide - reduced | cytosol | 1.8.1.4 | k141_182_8 or k141_694_26 or (k141_182_8 and k141_694_68) or (k141_243_4 and k141_398_33 and k141_694_68) | -
GLGC: Glucose-1-phosphate adenylyltransferase | ATP + D-Glucose 1-phosphate + H+ → ADPglucose + Diphosphate | cytosol | 2.7.7.27 | k141_779_22 | -
GLUKA_1: Glucokinase/hexokinase (glc-A) | ATP + Alpha D-glucose → ADP + Alpha-D-glucose 6 phosphate + H+ | cytosol | - | k141_394_17 or k141_852_188 | -
PGCM: Phosphoglucomutase | D-Glucose 1-phosphate ⇌ Alpha-D-glucose 6 phosphate | cytosol | 5.4.2.2, 5.4.2.5 | k141_779_27 | -
PEPCK_re: Phosphoenolpyruvate carboxykinase (GTP) | GTP + Oxaloacetate → CO2 + GDP + Phosphoenolpyruvate | cytosol | 4.1.1.32 | k141_696_71 | -
PGM: Phosphoglycerate mutase | D-Glycerate 2-phosphate ⇌ 3-Phospho-D-glycerate | cytosol | 5.4.2.1, 5.4.2.11, 5.4.2.12 | k141_129_1 or k141_190_23 or k141_370_56 or k141_398_83 or k141_429_55 or k141_74_62 or k141_818_49 | -
GLBRAN2: 1,4-alpha-glucan branching enzyme (glycogen -> bglycogen) | Glycogen C6H10O5 → Branching glycogen | cytosol | 2.4.1.18 | k141_339_13 | -
GLDBRAN2: Glycogen debranching enzyme (bglycogen -> glycogen) | Branching glycogen → Glycogen C6H10O5 | cytosol | 2.4.1.18 | k141_694_52 | -